Transport, Inner Membrane in an organism or community that the file does not name (part 1 of 3)
Subsystem of SRR9220455.asm1 (Gibbons-Lab/2021_microbiome_course_data), a genome-scale metabolic model of an organism or community that the file does not name. It holds 399 reactions and 326 genes.
The model file names no subsystems; reactions are grouped by the subsystem or pathway that their identifiers have in BiGG, VMH, KEGG or MetaCyc, so a group may be only a fragment of its pathway.

reaction | equation | compartment | EC | gene rule | PMID
1,2 diacylglycerol transport via flipping (periplasm to cytoplasm, n-C14:0) | 1,2-Diacyl-sn-glycerol (ditetradecanoyl, n-C14:0) [periplasm] → 1,2-Diacyl-sn-glycerol (ditetradecanoyl, n-C14:0) [cytosol] | several | - | - | -
1,2 diacylglycerol transport via flipping (periplasm to cytoplasm, n-C16:0) | 1,2-Diacyl-sn-glycerol (dihexadecanoyl, n-C16:0) [periplasm] → 1,2-Diacyl-sn-glycerol (dihexadecanoyl, n-C16:0) [cytosol] | several | - | - | -
1,2 diacylglycerol transport via flipping (periplasm to cytoplasm, n-C18:0) | 1,2-Diacyl-sn-glycerol (dioctadecanoyl, n-C18:0) [periplasm] → 1,2-Diacyl-sn-glycerol (dioctadecanoyl, n-C18:0) [cytosol] | several | - | - | -
1,2 diacylglycerol transport via flipping (periplasm to cytoplasm, n-C18:1) | 1,2-Diacyl-sn-glycerol (dioctadec-11-enoyl, n-C18:1) [periplasm] → 1,2-Diacyl-sn-glycerol (dioctadec-11-enoyl, n-C18:1) [cytosol] | several | - | - | -
(R)-Propane-1,2-diol facilitated transport (periplasm) | (R)-Propane-1,2-diol [periplasm] ⇌ (R)-Propane-1,2-diol [cytosol] | several | - | k141_36_58 | -
(S)-Propane-1,2-diol facilitated transport (periplasm) | (S)-Propane-1,2-diol [periplasm] ⇌ (S)-Propane-1,2-diol [cytosol] | several | - | k141_36_58 | -
1,4-alpha-D-glucan transport via ABC system (periplasm) | 1,4-alpha-D-glucan [periplasm] + ATP [cytosol] + H2O [cytosol] → 1,4-alpha-D-glucan [cytosol] + ADP [cytosol] + H+ [cytosol] + Phosphate [cytosol] | several | - | k141_33_27 and k141_33_28 and k141_33_29 and k141_33_30 | -
2,3-diaminopropionate transport in via proton symport | 2,3-diaminopropionate [periplasm] + H+ [periplasm] → 2,3-diaminopropionate [cytosol] + H+ [cytosol] | several | - | - | -
2 5 diketo D gluconate transport via proton symport  reversible  periplasm | 2,5-diketo-D-gluconate [periplasm] + H+ [periplasm] → 2,5-diketo-D-gluconate [cytosol] + H+ [cytosol] | several | - | - | -
2-Acyl-sn-glycero-3-phosphatidate (n-C12:0) transporter via facilitated diffusion (periplasm) | 2-dodecanoyl-sn-glycerol 3-phosphate [periplasm] → 2-dodecanoyl-sn-glycerol 3-phosphate [cytosol] | several | - | k141_65_335 | -
2-Acyl-sn-glycero-3-phosphatidate (n-C14:1) transporter via facilitated diffusion (periplasm) | 2-tetradec-7-enoyl-sn-glycerol 3-phosphate [periplasm] → 2-tetradec-7-enoyl-sn-glycerol 3-phosphate [cytosol] | several | - | k141_65_335 | -
2-Acyl-sn-glycero-3-phosphatidate (n-C16:1) transporter via facilitated diffusion (periplasm) | 2-hexadec-9-enoyl-sn-glycerol 3-phosphate [periplasm] → 2-hexadec-9-enoyl-sn-glycerol 3-phosphate [cytosol] | several | - | k141_65_335 | -
2-Acyl-sn-glycero-3-phosphoethanolamine (n-C12:0) transporter via facilitated diffusion (periplasm) | 2-Acyl-sn-glycero-3-phosphoethanolamine (n-C12:0) [periplasm] → 2-Acyl-sn-glycero-3-phosphoethanolamine (n-C12:0) [cytosol] | several | - | k141_65_335 | -
2-Acyl-sn-glycero-3-phosphoethanolamine (n-C14:0) transporter via facilitated diffusion (periplasm) | 2-Acyl-sn-glycero-3-phosphoethanolamine (n-C14:0) [periplasm] → 2-Acyl-sn-glycero-3-phosphoethanolamine (n-C14:0) [cytosol] | several | - | k141_65_335 | -
2-Acyl-sn-glycero-3-phosphoethanolamine (n-C14:1) transporter via facilitated diffusion (periplasm) | 2-Acyl-sn-glycero-3-phosphoethanolamine (n-C14:1) [periplasm] → 2-Acyl-sn-glycero-3-phosphoethanolamine (n-C14:1) [cytosol] | several | - | k141_65_335 | -
2-Acyl-sn-glycero-3-phosphoethanolamine (n-C16:0) transporter via facilitated diffusion (periplasm) | 2-Acyl-sn-glycero-3-phosphoethanolamine (n-C16:0) [periplasm] → 2-Acyl-sn-glycero-3-phosphoethanolamine (n-C16:0) [cytosol] | several | - | k141_65_335 | -
2-Acyl-sn-glycero-3-phosphoethanolamine (n-C16:1) transporter via facilitated diffusion (periplasm) | 2-Acyl-sn-glycero-3-phosphoethanolamine (n-C16:1) [periplasm] → 2-Acyl-sn-glycero-3-phosphoethanolamine (n-C16:1) [cytosol] | several | - | k141_65_335 | -
2-Acyl-sn-glycero-3-phosphoethanolamine (n-C18:0) transporter via facilitated diffusion (periplasm) | 2-Acyl-sn-glycero-3-phosphoethanolamine (n-C18:0) [periplasm] → 2-Acyl-sn-glycero-3-phosphoethanolamine (n-C18:0) [cytosol] | several | - | k141_65_335 | -
2-Acyl-sn-glycero-3-phosphoethanolamine (n-C18:1) transporter via facilitated diffusion (periplasm) | 2-Acyl-sn-glycero-3-phosphoethanolamine (n-C18:1) [periplasm] → 2-Acyl-sn-glycero-3-phosphoethanolamine (n-C18:1) [cytosol] | several | - | k141_65_335 | -
2-Acyl-sn-glycero-3-phosphoglycerol (n-C12:0) transporter via facilitated diffusion (periplasm) | 2-Acyl-sn-glycero-3-phosphoglycerol (n-C12:0) [periplasm] → 2-Acyl-sn-glycero-3-phosphoglycerol (n-C12:0) [cytosol] | several | - | k141_65_335 | -
2-Acyl-sn-glycero-3-phosphoglycerol (n-C14:0) transporter via facilitated diffusion (periplasm) | 2-Acyl-sn-glycero-3-phosphoglycerol (n-C14:0) [periplasm] → 2-Acyl-sn-glycero-3-phosphoglycerol (n-C14:0) [cytosol] | several | - | k141_65_335 | -
2-Acyl-sn-glycero-3-phosphoglycerol (n-C14:1) transporter via facilitated diffusion (periplasm) | 2-Acyl-sn-glycero-3-phosphoglycerol (n-C14:1) [periplasm] → 2-Acyl-sn-glycero-3-phosphoglycerol (n-C14:1) [cytosol] | several | - | k141_65_335 | -
2-Acyl-sn-glycero-3-phosphoglycerol (n-C16:0) transporter via facilitated diffusion (periplasm) | 2-Acyl-sn-glycero-3-phosphoglycerol (n-C16:0) [periplasm] → 2-Acyl-sn-glycero-3-phosphoglycerol (n-C16:0) [cytosol] | several | - | k141_65_335 | -
2-Acyl-sn-glycero-3-phosphoglycerol (n-C16:1) transporter via facilitated diffusion (periplasm) | 2-Acyl-sn-glycero-3-phosphoglycerol (n-C16:1) [periplasm] → 2-Acyl-sn-glycero-3-phosphoglycerol (n-C16:1) [cytosol] | several | - | k141_65_335 | -
2-Acyl-sn-glycero-3-phosphoglycerol (n-C18:0) transporter via facilitated diffusion (periplasm) | 2-Acyl-sn-glycero-3-phosphoglycerol (n-C18:0) [periplasm] → 2-Acyl-sn-glycero-3-phosphoglycerol (n-C18:0) [cytosol] | several | - | k141_65_335 | -
2-Acyl-sn-glycero-3-phosphoglycerol (n-C18:1) transporter via facilitated diffusion (periplasm) | 2-Acyl-sn-glycero-3-phosphoglycerol (n-C18:1) [periplasm] → 2-Acyl-sn-glycero-3-phosphoglycerol (n-C18:1) [cytosol] | several | - | k141_65_335 | -
2 ketogluconate transporter | 2-Dehydro-D-gluconate [periplasm] + H+ [periplasm] → 2-Dehydro-D-gluconate [cytosol] + H+ [cytosol] | several | - | k141_79_65 | -
D Glycerate 2 phosphate phosphate antiporter periplasm | D-Glycerate 2-phosphate [periplasm] + Phosphate [cytosol] → D-Glycerate 2-phosphate [cytosol] + Phosphate [periplasm] | several | - | k141_17_9 | -
H+/Isovalerate symport (periplasm) | 3-Methylbutanoic acid [periplasm] + H+ [periplasm] → 3-Methylbutanoic acid [cytosol] + H+ [cytosol] | several | - | k141_33_62 | -
Na+/Isovalerate symport (periplasm) | 3-Methylbutanoic acid [periplasm] + Sodium [periplasm] → 3-Methylbutanoic acid [cytosol] + Sodium [cytosol] | several | - | k141_33_62 | -
3OXOADPt LPAREN pp RPAREN | 3-Oxoadipate [periplasm] + H+ [periplasm] → 3-Oxoadipate [cytosol] + H+ [cytosol] | several | - | k141_113_1 | -
3 Phospho D glycerate phosphate antiporter periplasm | 3-Phospho-D-glycerate [periplasm] + Phosphate [cytosol] → 3-Phospho-D-glycerate [cytosol] + Phosphate [periplasm] | several | - | k141_17_9 | -
P-aminobenzoyl glutamate:H+ symporter | 4-aminobenzoyl-glutamate [periplasm] + H+ [periplasm] → 4-aminobenzoyl-glutamate [cytosol] + H+ [cytosol] | several | - | k141_22_162 | -
4 hydroxyphenylacetate transport in via proton symport periplasm | 4-Hydroxyphenylacetate [periplasm] + H+ [periplasm] → 4-Hydroxyphenylacetate [cytosol] + H+ [cytosol] | several | - | k141_89_119 | -
4 hydroxyphenylacetate transport in via proton symport periplasm | 4 Hydroxyphenylacetic acid C8H8O3 [periplasm] + H+ [periplasm] → 4 Hydroxyphenylacetic acid C8H8O3 [cytosol] + H+ [cytosol] | several | - | k141_89_119 | -
4-hydroxy-L-threonine transport | 4-Hydroxy-L-threonine [periplasm] + H+ [periplasm] → 4-Hydroxy-L-threonine [cytosol] + H+ [cytosol] | several | - | k141_65_13 | -
5-Dehydro-D-gluconate transport via proton symport, reversible (periplasm) | 5-Dehydro-D-gluconate [periplasm] + H+ [periplasm] → 5-Dehydro-D-gluconate [cytosol] + H+ [cytosol] | several | - | k141_34_123 | -
5-Methylthio-D-ribose transport via proton symport (periplasm) | 5-Methylthio-D-ribose [periplasm] + H+ [periplasm] → 5-Methylthio-D-ribose [cytosol] + H+ [cytosol] | several | - | - | -
Acetoacetate transport via proton symport  (periplasm) | Acetoacetate [periplasm] + H+ [periplasm] → Acetoacetate [cytosol] + H+ [cytosol] | several | - | k141_17_29 | -
Acetaldehyde reversible transport (periplasm) | Acetaldehyde [periplasm] ⇌ Acetaldehyde [cytosol] | several | - | none (spontaneous) | -
N-acetylneuraminate proton symport (periplasm) | N-Acetylneuraminate [periplasm] + H+ [periplasm] → N-Acetylneuraminate [cytosol] + H+ [cytosol] | several | - | k141_119_49 | -
Citrate transport via sodium symport  periplasm | Cis-Aconitate [periplasm] + Sodium [periplasm] → Cis-Aconitate [cytosol] + Sodium [cytosol] | several | - | - | -
O-Acetyl-L-serine export via facilitated transport | O-Acetyl-L-serine [cytosol] → O-Acetyl-L-serine [periplasm] | several | - | k141_113_10 or k141_30_14 | -
Acetate reversible transport via proton symport (periplasm) | Acetate [periplasm] + H+ [periplasm] → Acetate [cytosol] + H+ [cytosol] | several | - | k141_33_62 or k141_89_187 | -
Na+/Acetate symport (periplasm) | Acetate [periplasm] + Sodium [periplasm] → Acetate [cytosol] + Sodium [cytosol] | several | - | k141_33_62 | -
Acetate transport in via proton symport | Acetate [periplasm] + 2 H+ [periplasm] → Acetate [cytosol] + 2 H+ [cytosol] | several | - | k141_95_158 | -
Adenine transport via proton symport (reversible) (periplasm) | Adenine [periplasm] + H+ [periplasm] → Adenine [cytosol] + H+ [cytosol] | several | - | k141_107_6 or k141_79_42 or k141_95_14 | -
Adenosine transport in via proton symport (periplasm) | Adenosine [periplasm] + H+ [periplasm] → Adenosine [cytosol] + H+ [cytosol] | several | - | k141_102_128 or k141_65_182 | -
AEP transport via ABC system periplasm | 2-Aminoethylphosphonate [periplasm] + ATP [cytosol] + H2O [cytosol] → 2-Aminoethylphosphonate [cytosol] + ADP [cytosol] + H+ [cytosol] + Phosphate [cytosol] | several | - | k141_102_147 or (k141_31_30 and k141_89_241) or (k141_33_100 and k141_33_101 and k141_33_102) | -
Aminoimidazole riboside facilitated transport periplasm | Aminoimidazole-riboside [periplasm] ⇌ Aminoimidazole-riboside [cytosol] | several | - | - | -
2-oxoglutarate reversible transport via symport (periplasm) | 2-Oxoglutarate [periplasm] + H+ [periplasm] → 2-Oxoglutarate [cytosol] + H+ [cytosol] | several | - | k141_113_1 | -
D-alanyl-D-alanine (DalaDala) transport via ABC system (periplasm) | D-Alanyl-D-alanine [periplasm] + ATP [cytosol] + H2O [cytosol] → ADP [cytosol] + D-Alanyl-D-alanine [cytosol] + H+ [cytosol] + Phosphate [cytosol] | several | - | (k141_26_10 and k141_26_11 and k141_26_7 and k141_26_9) or (k141_26_10 and k141_26_11 and k141_26_7 and k141_26_8 and k141_26_9) or (k141_95_140 and k141_95_141 and k141_95_142 and k141_95_143 and k141_95_144) | -
Allantoin transport in via proton symport (periplasm) | Allantoin [periplasm] + H+ [periplasm] → Allantoin [cytosol] + H+ [cytosol] | several | - | k141_122_36 | -
D-allose transport via ABC system (periplasm) | D-Allose [periplasm] + ATP [cytosol] + H2O [cytosol] → ADP [cytosol] + D-Allose [cytosol] + H+ [cytosol] + Phosphate [cytosol] | several | - | k141_33_83 and k141_33_84 and k141_33_85 | -
Ampicilin transport  periplasm | Ampicillin [periplasm] → Ampicillin [cytosol] | several | - | - | -
L-asparagine reversible transport via proton symport (periplasm) | L-Asparagine [periplasm] + H+ [periplasm] → L-Asparagine [cytosol] + H+ [cytosol] | several | - | k141_98_11 | -
Arsenite efflux via ATP hydrolysis (periplasm) | Arsenite [cytosol] + ATP [cytosol] + H2O [cytosol] → ADP [cytosol] + Arsenite [periplasm] + H+ [cytosol] + Phosphate [cytosol] | several | 3.6.3.16 | k141_34_27 | -
Arsenate reversible transport via symport (periplasm) | Arsenate [periplasm] + H+ [periplasm] → Arsenate [cytosol] + H+ [cytosol] | several | - | k141_34_39 or k141_65_134 | -
L-aspartate transport via ABC system (periplasm) | L-Aspartate [periplasm] + ATP [cytosol] + H2O [cytosol] → ADP [cytosol] + L-Aspartate [cytosol] + H+ [cytosol] + Phosphate [cytosol] | several | 3.6.3.21 | (k141_119_2 and k141_119_3 and k141_119_4 and k141_119_5) or (k141_27_70 and k141_27_71 and k141_27_72 and k141_27_73) | -
L-aspartate uptake via facillitated diffusion | L-Aspartate [periplasm] ⇌ L-Aspartate [cytosol] | several | - | k141_22_42 | -
Succinate:aspartate antiporter (periplasm) | L-Aspartate [periplasm] + Succinate [cytosol] ⇌ L-Aspartate [cytosol] + Succinate [periplasm] | several | - | k141_27_40 or k141_33_120 or k141_33_135 | -
Succinate transport via diffusion in (periplasm) | Succinate [periplasm] ⇌ Succinate [cytosol] | several | - | k141_22_42 | -
Citrate transport via succinate antiport (periplasm) | Citrate [periplasm] + Succinate [cytosol] → Citrate [cytosol] + Succinate [periplasm] | several | - | k141_27_31 | -
Succinate transport via proton symport (2 H) (periplasm) | 2 H+ [periplasm] + Succinate [periplasm] → 2 H+ [cytosol] + Succinate [cytosol] | several | - | k141_89_187 or k141_95_158 | -
Succinate:fumarate antiporter (periplasm) | Fumarate [periplasm] + Succinate [cytosol] ⇌ Fumarate [cytosol] + Succinate [periplasm] | several | - | k141_105_2 or k141_27_40 or k141_33_120 or k141_33_135 | -
Fumarate transport via diffusion in (periplasm) | Fumarate [periplasm] ⇌ Fumarate [cytosol] | several | - | k141_22_42 | -
Succintate transport via proton symport (3 H) (periplasm) | 3 H+ [periplasm] + Succinate [periplasm] → 3 H+ [cytosol] + Succinate [cytosol] | several | - | k141_105_2 or k141_33_120 or k141_33_135 | -
Succinate:malate antiporter (periplasm) | L-Malate [periplasm] + Succinate [cytosol] ⇌ L-Malate [cytosol] + Succinate [periplasm] | several | - | k141_27_40 or k141_33_120 or k141_33_135 | -
Succinate:D-tartrate antiporter (periplasm) | Succinate [cytosol] + D-tartrate [periplasm] ⇌ Succinate [periplasm] + D-tartrate [cytosol] | several | - | k141_33_120 | -
Tartrate/succinate antiporter (periplasm) | Succinate [cytosol] + L-tartrate [periplasm] ⇌ Succinate [periplasm] + L-tartrate [cytosol] | several | - | k141_65_63 | -
Aspartate transport via proton symport (2 H) (periplasm) | L-Aspartate [periplasm] + 2 H+ [periplasm] → L-Aspartate [cytosol] + 2 H+ [cytosol] | several | - | k141_95_158 | -
L-asparate transport via proton symport (3 H) (periplasm) | L-Aspartate [periplasm] + 3 H+ [periplasm] → L-Aspartate [cytosol] + 3 H+ [cytosol] | several | - | k141_105_2 or k141_33_120 or k141_33_135 | -
L-aspartate transport in via proton symport (periplasm) | L-Aspartate [periplasm] + H+ [periplasm] → L-Aspartate [cytosol] + H+ [cytosol] | several | - | k141_33_72 | -
Beta-alanine transport in via proton symport (periplasm) | Beta-Alanine [periplasm] + H+ [periplasm] → Beta-Alanine [cytosol] + H+ [cytosol] | several | - | k141_29_2 or k141_65_505 or k141_72_4 | -
Butanesulfonate transport via ABC system (periplasm) | ATP [cytosol] + Butanesulfonate [periplasm] + H2O [cytosol] → ADP [cytosol] + Butanesulfonate [cytosol] + H+ [cytosol] + Phosphate [cytosol] | several | - | k141_122_180 or k141_20_72 or (k141_122_179 and k141_122_180) or (k141_20_72 and k141_20_75) or (k141_122_179 and k141_122_180 and k141_122_181) or (k141_20_72 and k141_20_74 and k141_20_75) | -
Butyrate transport via proton symport, reversible (periplasm) | Butyrate (n-C4:0) [periplasm] + H+ [periplasm] → Butyrate (n-C4:0) [cytosol] + H+ [cytosol] | several | - | k141_17_29 or k141_33_62 | -
Butyrate transport via sodium symport (periplasm) | Butyrate (n-C4:0) [periplasm] + Sodium [periplasm] → Butyrate (n-C4:0) [cytosol] + Sodium [cytosol] | several | - | k141_33_62 | -
Benzoate transport in via proton symport (periplasm) | Benzoate [periplasm] + H+ [periplasm] → Benzoate [cytosol] + H+ [cytosol] | several | - | k141_122_189 | -
Benzoate transport in via proton symport  2H | Benzoate [periplasm] + 2 H+ [periplasm] → Benzoate [cytosol] + 2 H+ [cytosol] | several | - | k141_95_158 | -
Calcium transport via ABC system (periplasm) | ATP [cytosol] + Calcium [periplasm] + H2O [cytosol] → ADP [cytosol] + Calcium [cytosol] + H+ [cytosol] + Phosphate [cytosol] | several | 3.6.3.8 | k141_89_12 | -
L-Cysteinylglycine (Cys-Gly) transport via ABC system (periplasm) | ATP [cytosol] + Cys Gly [periplasm] + H2O [cytosol] → ADP [cytosol] + Cys Gly [cytosol] + H+ [cytosol] + Phosphate [cytosol] | several | - | k141_95_140 and k141_95_141 and k141_95_142 and k141_95_143 and k141_95_144 | -
Choline transport via ABC system (periplasm) | ATP [cytosol] + Choline [periplasm] + H2O [cytosol] → ADP [cytosol] + Choline [cytosol] + H+ [cytosol] + Phosphate [cytosol] | several | - | (k141_17_122 and k141_17_123) or (k141_65_488 and k141_65_489) or (k141_17_121 and k141_17_122 and k141_17_123) or (k141_17_120 and k141_17_121 and k141_17_122 and k141_17_123) | -
Choline transport via proton symport (periplasm) | Choline [periplasm] + H+ [periplasm] → Choline [cytosol] + H+ [cytosol] | several | - | k141_109_31 or k141_28_171 | -
Choline  sodium cotransport | Choline [periplasm] + Sodium [periplasm] → Choline [cytosol] + Sodium [cytosol] | several | - | k141_92_5 | -
Citrate proton symport periplasm | Citrate [periplasm] + H+ [periplasm] → Citrate [cytosol] + H+ [cytosol] | several | - | k141_113_1 or k141_17_245 | -
Chloramphenicol transport via diffusion  periplasm to cytosol | Chloramphenicol [periplasm] → Chloramphenicol [cytosol] | several | - | - | -
CO2 transporter via diffusion (periplasm) | CO2 [periplasm] ⇌ CO2 [cytosol] | several | - | none (spontaneous) | -
Coprogen transport via ABC system (periplasm) | ATP [cytosol] + Coprogen [periplasm] + H2O [cytosol] → ADP [cytosol] + Coprogen [cytosol] + H+ [cytosol] + Phosphate [cytosol] | several | - | k141_89_323 and k141_89_324 and k141_89_325 | -
Creatine transport via proton symport  reversible  periplasm | Creatine cytosol [periplasm] + H+ [periplasm] → Creatine cytosol [cytosol] + H+ [cytosol] | several | - | k141_33_107 | -
L-carnitine transport via ABC system (periplasm) | ATP [cytosol] + L-Carnitine [periplasm] + H2O [cytosol] → ADP [cytosol] + L-Carnitine [cytosol] + H+ [cytosol] + Phosphate [cytosol] | several | - | (k141_17_122 and k141_17_123) or (k141_65_488 and k141_65_489) or (k141_65_487 and k141_65_488 and k141_65_489) | -
L-carnitine outward transport (H+ antiport) | L-Carnitine [periplasm] + H+ [periplasm] → L-Carnitine [cytosol] + H+ [cytosol] | several | - | k141_33_107 | -
Carnitine/butyrobetaine antiporter (periplasm) | L-Carnitine [periplasm] + Gamma-butyrobetaine [cytosol] → L-Carnitine [cytosol] + Gamma-butyrobetaine [periplasm] | several | - | k141_89_216 | -
Cytosine transport in via proton symport (periplasm) | Cytosine [periplasm] + H+ [periplasm] → Cytosine [cytosol] + H+ [cytosol] | several | - | k141_109_52 | -
Crotonobetaine transport via ABC system (periplasm) | ATP [cytosol] + Crotonobetaine [periplasm] + H2O [cytosol] → ADP [cytosol] + Crotonobetaine [cytosol] + H+ [cytosol] + Phosphate [cytosol] | several | - | k141_65_487 and k141_65_488 and k141_65_489 | -
Cronobetaine outward transport (H+ antiport) | Crotonobetaine [periplasm] + H+ [periplasm] ⇌ Crotonobetaine [cytosol] + H+ [cytosol] | several | - | k141_33_107 | -
Copper transport via ABC system (periplasm) | ATP [cytosol] + Copper [periplasm] + H2O [cytosol] → ADP [cytosol] + Copper [cytosol] + H+ [cytosol] + Phosphate [cytosol] | several | 3.6.3.4 | k141_122_65 or (k141_28_109 and k141_98_73) | -
Cyanate transport via proton symport  periplasm | Hydrogen cyanide [periplasm] + H+ [periplasm] → Hydrogen cyanide [cytosol] + H+ [cytosol] | several | - | k141_109_57 or k141_28_181 | -
Cyanate transport via proton symport (periplasm) | Cyanate [periplasm] + H+ [periplasm] → Cyanate [cytosol] + H+ [cytosol] | several | - | k141_109_57 | -
D-cysteine uptake via ABC system (periplasm) | ATP [cytosol] + D-Cysteine [periplasm] + H2O [cytosol] → ADP [cytosol] + D-Cysteine [cytosol] + H+ [cytosol] + Phosphate [cytosol] | several | - | - | -
Cytidine transport in via proton symport (periplasm) | Cytidine [periplasm] + H+ [periplasm] → Cytidine [cytosol] + H+ [cytosol] | several | - | k141_102_128 or k141_65_182 | -
Co transport via diffusion (periplasm to cytosol) | Carbon monoxide [periplasm] ⇌ Carbon monoxide [cytosol] | several | - | none (spontaneous) | -
Deoxyadenosine transport in via proton symport (periplasm) | Deoxyadenosine [periplasm] + H+ [periplasm] → Deoxyadenosine [cytosol] + H+ [cytosol] | several | - | k141_102_128 or k141_65_182 | -
D-alanine transport via ABC peptide transporter | D-Alanine [periplasm] + ATP [cytosol] + H2O [cytosol] → ADP [cytosol] + D-Alanine [cytosol] + H+ [cytosol] + Phosphate [cytosol] | several | - | k141_34_76 and k141_34_79 and k141_34_80 and k141_34_81 and k141_34_82 | -
D-alanine transport in via proton symport (periplasm) | D-Alanine [periplasm] + H+ [periplasm] → D-Alanine [cytosol] + H+ [cytosol] | several | - | k141_29_2 or k141_72_4 | -
M-diaminopimelic acid ABC transport (periplasm) | Meso-2,6-Diaminoheptanedioate [periplasm] + ATP [cytosol] + H2O [cytosol] → Meso-2,6-Diaminoheptanedioate [cytosol] + ADP [cytosol] + H+ [cytosol] + Phosphate [cytosol] | several | - | k141_28_55 | -
Deoxycytidine transport in via proton symport (periplasm) | Deoxycytidine [periplasm] + H+ [periplasm] → Deoxycytidine [cytosol] + H+ [cytosol] | several | - | k141_102_128 or k141_65_182 | -
2-dehydro-3-deoxy-D-gluconate transport via proton symport, reversible (periplasm) | 2-Dehydro-3-deoxy-D-gluconate [periplasm] + H+ [periplasm] → 2-Dehydro-3-deoxy-D-gluconate [cytosol] + H+ [cytosol] | several | - | k141_36_40 | -
Deoxyguanosine transport in via proton symport (periplasm) | Deoxyguanosine [periplasm] + H+ [periplasm] → Deoxyguanosine [cytosol] + H+ [cytosol] | several | - | k141_65_182 | -
Dihydroxyacetone transport via facilitated diffusion (periplasm) | Dihydroxyacetone [periplasm] ⇌ Dihydroxyacetone [cytosol] | several | - | - | -
Deoxyinosine transport in via proton symport (periplasm) | Deoxyinosine [periplasm] + H+ [periplasm] → Deoxyinosine [cytosol] + H+ [cytosol] | several | - | k141_65_182 | -
Deoxy D ribose transport via proton symport periplasm | Deoxyribose [periplasm] + H+ [periplasm] → Deoxyribose [cytosol] + H+ [cytosol] | several | - | k141_68_3 | -
D-serine transport in via proton symport (periplasm) | H+ [periplasm] + D-Serine [periplasm] → H+ [cytosol] + D-Serine [cytosol] | several | - | k141_29_2 or k141_72_4 | -
Deoxyuridine transport in via proton symport (periplasm) | Deoxyuridine [periplasm] + H+ [periplasm] → Deoxyuridine [cytosol] + H+ [cytosol] | several | - | k141_102_128 or k141_65_182 | -
1-deoxy-d-xyluose transport | 1-deoxy-D-xylulose [periplasm] + H+ [periplasm] → 1-deoxy-D-xylulose [cytosol] + H+ [cytosol] | several | - | - | -
D-lactate transport via proton symport (periplasm) | H+ [periplasm] + D-Lactate [periplasm] → H+ [cytosol] + D-Lactate [cytosol] | several | - | k141_65_154 or k141_95_82 | -
Ethanolamine transport in via proton symport | Ethanolamine [periplasm] + H+ [periplasm] → Ethanolamine [cytosol] + H+ [cytosol] | several | - | k141_102_185 | -
Ethanesulfonate transport via ABC system (periplasm) | ATP [cytosol] + Ethanesulfonate [periplasm] + H2O [cytosol] → ADP [cytosol] + Ethanesulfonate [cytosol] + H+ [cytosol] + Phosphate [cytosol] | several | - | k141_122_180 or k141_20_72 or (k141_122_179 and k141_122_180) or (k141_20_72 and k141_20_75) or (k141_122_179 and k141_122_180 and k141_122_181) or (k141_20_72 and k141_20_74 and k141_20_75) | -
Ethanol reversible transport via diffusion (periplasm) | Ethanol [periplasm] ⇌ Ethanol [cytosol] | several | - | none (spontaneous) | -
Fructose-6-phosphate transport via phosphate antiport (periplasm) | D-Fructose 6-phosphate [periplasm] + 2 Phosphate [cytosol] → D-Fructose 6-phosphate [cytosol] + 2 Phosphate [periplasm] | several | - | k141_79_91 | -
Fatty-acid--CoA ligase (butanoate transport via vectoral Co-A coupling) | ATP [cytosol] + Butyrate (n-C4:0) [periplasm] + CoA [cytosol] + H+ [periplasm] → AMP [cytosol] + Butanoyl-CoA [cytosol] + H+ [cytosol] + Diphosphate [cytosol] | several | - | k141_89_213 | -
Fatty-acid--CoA ligase (isovalerate transport via vectoral Co-A coupling) | 3-Methylbutanoic acid [periplasm] + ATP [cytosol] + CoA [cytosol] + H+ [periplasm] → AMP [cytosol] + H+ [cytosol] + Isovaleryl-CoA [cytosol] + Diphosphate [cytosol] | several | - | k141_89_213 | -
Fatty-acid--CoA ligase (pentanoate / valerate transport via vectoral Co-A coupling) | ATP [cytosol] + CoA [cytosol] + H+ [periplasm] + Pentanoate [periplasm] → AMP [cytosol] + H+ [cytosol] + Diphosphate [cytosol] + Pentanoyl-CoA [cytosol] | several | - | k141_28_167 or k141_89_213 | -
FAD transporter, periplasm | FAD [cytosol] → FAD [periplasm] | several | - | k141_17_242 | -
Formaldehyde transport via diffusion (periplasm) | Formaldehyde [periplasm] ⇌ Formaldehyde [cytosol] | several | - | none (spontaneous) | -
Iron (III) transport via ABC system (GTP) (periplasm) | Iron (Fe3+) [periplasm] + GTP [cytosol] + H2O [cytosol] → Iron (Fe3+) [cytosol] + GDP [cytosol] + H+ [cytosol] + Phosphate [cytosol] | several | - | k141_34_130 | -
Enterochelin transport2 via ABC system periplasm | ATP [cytosol] + Enterochelin [cytosol] + H2O [cytosol] → ADP [cytosol] + Enterochelin [periplasm] + H+ [cytosol] + Phosphate [cytosol] | several | - | k141_122_99 or k141_124_47 | -
Enterochelin transport (secretion) | Enterochelin [cytosol] + H+ [periplasm] → Enterochelin [periplasm] + H+ [cytosol] | several | - | k141_27_10 | -
FMN transporter, periplasm | FMN C17H19N4O9P [cytosol] → FMN C17H19N4O9P [periplasm] | several | - | k141_17_242 | -
Formamide transport | Formamide [cytosol] ⇌ Formamide [periplasm] | several | - | - | -
D-fructuronate transport via proton symport, reversible (periplasm) | D-Fructuronate [periplasm] + H+ [periplasm] → D-Fructuronate [cytosol] + H+ [cytosol] | several | - | k141_89_80 | -
L-fucose transport via proton symport (periplasm) | L-Fucose [periplasm] + H+ [periplasm] → L-Fucose [cytosol] + H+ [cytosol] | several | - | k141_65_367 | -
Fumarate transport via proton symport (2 H) (periplasm) | Fumarate [periplasm] + 2 H+ [periplasm] → Fumarate [cytosol] + 2 H+ [cytosol] | several | - | k141_95_158 | -
Fumarate transport via proton symport (3 H) (periplasm) | Fumarate [periplasm] + 3 H+ [periplasm] → Fumarate [cytosol] + 3 H+ [cytosol] | several | - | k141_105_2 or k141_27_40 or k141_33_120 or k141_33_135 | -
Sn-glycerol-3-phosphocholine transport via ABC system (periplasm) | ATP [cytosol] + Sn-Glycero-3-phosphocholine [periplasm] + H2O [cytosol] → ADP [cytosol] + Sn-Glycero-3-phosphocholine [cytosol] + H+ [cytosol] + Phosphate [cytosol] | several | - | k141_34_83 and k141_34_84 and k141_34_85 and k141_34_86 | -
Sn-glycerol-3-phosphoethanolamine transport via ABC system (periplasm) | ATP [cytosol] + Sn-Glycero-3-phosphoethanolamine [periplasm] + H2O [cytosol] → ADP [cytosol] + Sn-Glycero-3-phosphoethanolamine [cytosol] + H+ [cytosol] + Phosphate [cytosol] | several | - | k141_34_83 and k141_34_84 and k141_34_85 and k141_34_86 | -
Sn-glycerol-3-phosphoglycerol transport via ABC system (periplasm) | ATP [cytosol] + Glycerophosphoglycerol [periplasm] + H2O [cytosol] → ADP [cytosol] + Glycerophosphoglycerol [cytosol] + H+ [cytosol] + Phosphate [cytosol] | several | - | k141_34_83 and k141_34_84 and k141_34_85 and k141_34_86 | -
Sn-glycerol-3-phosphoethanolamine transport via ABC system (periplasm) | ATP [cytosol] + Sn-Glycero-3-phospho-1-inositol [periplasm] + H2O [cytosol] → ADP [cytosol] + Sn-Glycero-3-phospho-1-inositol [cytosol] + H+ [cytosol] + Phosphate [cytosol] | several | - | k141_34_83 and k141_34_84 and k141_34_85 and k141_34_86 | -
Sn-glycerol-3-phosphoserine transport via ABC system (periplasm) | ATP [cytosol] + Glycerophosphoserine [periplasm] + H2O [cytosol] → ADP [cytosol] + Glycerophosphoserine [cytosol] + H+ [cytosol] + Phosphate [cytosol] | several | - | k141_34_83 and k141_34_84 and k141_34_85 and k141_34_86 | -
Glucose-6-phosphate transport via phosphate antiport (periplasm) | D-Glucose 6-phosphate [periplasm] + 2 Phosphate [cytosol] → D-Glucose 6-phosphate [cytosol] + 2 Phosphate [periplasm] | several | - | k141_79_91 | -
L-galactonate transport via proton symport (periplasm) | L-Galactonate [periplasm] + H+ [periplasm] → L-Galactonate [cytosol] + H+ [cytosol] | several | - | k141_89_128 | -
D-galactonate transport via proton symport (periplasm) | D-Galactonate [periplasm] + H+ [periplasm] → D-Galactonate [cytosol] + H+ [cytosol] | several | - | k141_79_65 | -
D-galactarte transport via proton symport, reversible (periplasm) | D-Galactarate [periplasm] + H+ [periplasm] → D-Galactarate [cytosol] + H+ [cytosol] | several | - | k141_17_2 or k141_65_379 or k141_65_5 or k141_79_65 | -
D-galacturonate transport via proton symport, reversible (periplasm) | D-Galacturonate [periplasm] + H+ [periplasm] → D-Galacturonate [cytosol] + H+ [cytosol] | several | - | k141_65_34 or (k141_65_191 and k141_65_193) | -
D-galactose transport via ABC system (periplasm) | ATP [cytosol] + D-Galactose [periplasm] + H2O [cytosol] → ADP [cytosol] + D-Galactose [cytosol] + H+ [cytosol] + Phosphate [cytosol] | several | 3.6.3.17 | (k141_17_102 and k141_17_103 and k141_17_104) or (k141_72_24 and k141_72_26 and k141_72_27) or (k141_72_24 and k141_72_25 and k141_72_26 and k141_72_27) | -
D-galactose transport in via proton symport (periplasm) | D-Galactose [periplasm] + H+ [periplasm] → D-Galactose [cytosol] + H+ [cytosol] | several | - | k141_65_206 | -